Exchange and demand reactions in an organism or community that the file does not name
Subsystem of E. coli iJR904 (bioasp/meneco-pp), a genome-scale metabolic model of an organism or community that the file does not name. It holds 157 reactions.

Boundary reactions, cytosol, leaves the system: P-Cresol; Aminoacetaldehyde; (2R,4S)-2-methyl-2,3,3,4-tetrahydroxytetrahydrofuran; Oxamate.

Boundary reactions, extraorganism, both ways: (R)-Propane-1,2-diol; (S)-Propane-1,2-diol; 1,4-alpha-D-glucan; 2',3'-Cyclic CMP; 2',3'-Cyclic GMP; 2',3'-Cyclic UMP; 2,3-diaminopropionate; Meso-2,6-Diaminoheptanedioate; 3,4-Dihydroxyphenylacetaldehyde; 3 AMP C10H12N5O7P; 3 CMP C9H12N3O8P; Guanosine 3 phosphate C10H12N5O8P; 3-hydroxycinnamic acid; 3-Hydroxypropanoate; 3-(3-hydroxy-phenyl)propionate; 3 UMP C9H11N2O9P; 5-Dehydro-D-gluconate; 5-Methylthio-D-ribose; L-alanine-D-glutamate; L-alanine-D-glutamate-meso-2,6-diaminoheptanedioate; L-alanine-D-glutamate-meso-2,6-diaminoheptanedioate-D-alanine; L-alanine-L-glutamate; N-Acetyl-D-galactosamine 1-phosphate; N-Acetyl-D-glucosamine 1-phosphate; N-Acetylmuramate; 4-Amino-4-deoxy-L-arabinose modified core oligosaccharide lipid A; O-Acetyl-L-serine; Agmatine; ala-B; ala-D; ala-L; N-Acetyl-D-glucosamine(anhydrous)N-Acetylmuramic acid; arab-L; Aerobactin minus Fe3; arbtn-fe3; arg-L; ascb-L; asn-L; asp-L; Core oligosaccharide lipid A; Core oligosaccharide lipid A diphosphate; Coprogen; cpgn-un; crn-D; Cu+; cys-D; cys-L; dad-2; DAMP C10H12N5O6P; Decanoate (n-C10:0); DCMP C9H12N3O7P; DGMP C10H12N5O7P; Dihydroxyacetone; DIMP C10H12N4O7P; Doxorubicin; DUMP C9H11N2O8P; (enterobacterial common antigen)x4 core oligosaccharide lipid A; Phosphoethanolamine KDO(2)-lipid (A); Enterochelin; D-Fructose 6-phosphate; Fe(III)dicitrate; Ferric 2,3-dihydroxybenzoylserine; Fe(III)hydroxamate; fe3hox-un; Fe-enterobactin; Generic ferrioxamine-Fe-III; feoxam-un; Fructoselysine; fuc-L; Fusidic acid; D-Glucose 1-phosphate; Sn-Glycero-3-phosphocholine; Sn-Glycero-3-phosphoethanolamine; Glycerophosphoglycerol; Sn-Glycero-3-phospho-1-inositol; Glycerophosphoserine; gal-bD; Alpha-D-Galactose 1-phosphate; galct-D; galctn-D; galctn-L; D-Glucosamine 6-phosphate; GDP C10H12N5O11P2; glc-D; D-Glucuronate 1-phosphate; gln-L; glu-L; D-Glyceraldehyde; (R)-Glycerate; Glycerol 2-phosphate; GMP C10H12N5O8P; Hepta-acylated core oligosaccharide lipid A (E. coli); Hepta-acylated KDO(2)-lipid (A); his-L; Hexanoate (n-C6:0); ile-L; IMP C10H11N4O8P; KDO(2)-lipid IV(A); lac-D; lac-L; leu-L; KDO(2)-lipid (A); Cold adapted KDO(2)-lipid (A); Lipoate; lys-L; lyx-L; mal-D; mal-L; Maltopentaose; Maltotetraose; 2(alpha-D-Mannosyl)-D-glycerate; met-L; metsox-R-L; metsox-S-L; Minocycline; Myo-Inositol hexakisphosphate; S-Methyl-L-methionine; Novobiocin; (O16 antigen)x4 core oligosaccharide lipid A; Superoxide anion; Octanoate (n-C8:0); (R)-Pantothenate; pro-L; L-Prolinylglycine; Psicoselysine; pser-L; Quinate; Alpha-D-Ribose 5-phosphate; Rifampin; rib-D; sbt-D; ser-D; ser-L; Selenite; Sulfur dioxide; tartr-L; Thiocyanate; thr-L; L-Threonine O-3-phosphate; trp-L; Tetradecenoate (n-C14:1); Tetracycline; Tungstate; Phosphotyrosine; UDP-N-acetyl-D-galactosamine; UDPglucose; UDPgalactose; UDP-D-glucuronate; UMP C9H11N2O9P; val-L.

Boundary reactions, extraorganism, both ways: Xanthosine 5'-phosphate; xyl-D; xylu-L.